succinate fermentation to butanoate in an organism or community that the file does not name
Subsystem of SRR22360824_bin.10 (ParkinsonLab/Chicken_microbiome), a genome-scale metabolic model of an organism or community that the file does not name. It holds 5 reactions and 4 genes.

1. 4-hydroxybutanoyl-CoA hydro-lyase, EC 4.2.1.120
   4-Hydroxybutyryl-CoA -> H2O + 3-Butenoyl-CoA  (cytosol)
   Genes: k141_119681_1460_21

2. 4-hydroxybutanoyl-CoA dehydratase, EC 4.2.1.120
   4-Hydroxybutyryl-CoA -> H2O + Crotonyl-CoA  (cytosol)
   Genes: k141_119681_1460_21

3. Butanoyl-CoA:acetate CoA-transferase, EC 2.8.3.8
   Acetate + Butyryl-CoA <-> Acetyl-CoA + Butyrate  (cytosol)
   Genes: k141_204226_4132_2846

4. RXN-8807, EC 2.8.3.18
   Acetyl-CoA + Succinate <-> Acetate + Succinyl-CoA  (cytosol)
   Genes: k141_204226_4132_2846

5. succinate-semialdehyde:NADP+ oxidoreductase (CoA-acylating), EC 1.2.1.76
   H+ + NADPH + Succinyl-CoA <-> NADP + CoA + 4-Oxobutanoate  (cytosol)
   Genes: k141_185255_558_1904 or k141_61110_2103_3419

Genes: k141_204226_4132_2846, k141_119681_1460_21, k141_185255_558_1904, k141_61110_2103_3419